Phosphotransferase system (PTS) - Enterobacter ludwigii EN-119
KEGG pathway elg02060
Organism: Enterobacter ludwigii EN-119 (Prokaryotes > Bacteria > Enterobacteria > Enterobacter)
The steps and any description are KEGG's general ones. This genome's genes are matched to them by orthology.
Class: Environmental Information Processing > Membrane transport

[Interactions and regulation (reference wiring, genes placed by orthology)]
  BH714_12415 [ptsI] activates BH714_12410 [ptsH] by phosphorylation.
  BH714_12410 [ptsH] activates the complex of BH714_12420 [crr] + BH714_04570 [ptsG], BH714_02340 [nagE], the complex of BH714_06000 [malX] group (BH714_06000 [malX], BH714_12910 [malX], BH714_20075 [malX], BH714_21850 [malX]) + BH714_12420 [crr], BH714_07585 [scrA]/BH714_13065 [scrA], BH714_11325 [bglF], the complex of BH714_22085 [ascF] + BH714_12420 [crr], the complex of BH714_16970 [treB] + BH714_12420 [crr], BH714_12420 [crr], the complex of BH714_02990 [celB] group (BH714_02990 [celB], BH714_05295 [celB], BH714_12605 [celB], BH714_15420 [celB], BH714_17760 [celB], BH714_21385 [celB], BH714_21395 [celB], BH714_21565 [celB]) + BH714_05290 [celA] group (BH714_05290 [celA], BH714_15425 [celA], BH714_16240 [celA], BH714_21390 [celA]) + BH714_05300 [celC] group (BH714_05300 [celC], BH714_15410 [celC], BH714_16235 [celC], BH714_21380 [celC]), BH714_15860 [mtlA], BH714_02515 [mngA], the complex of BH714_09465 [manZ] + BH714_09460 [manY]/BH714_18120 [manY] + BH714_18130 [manXa], the complex of BH714_20110 [agaV] + BH714_20100 [agaE] + BH714_20105 [agaW] + BH714_20095 [agaF], BH714_20095 [agaF], the complex of srlE + BH714_22145 [srlB] + srlA, BH714_17155 [gatC], the complex of BH714_11910 [ulaA]/BH714_16625 [ulaA] + BH714_11920 [ulaC]/BH714_16635 [ulaC] + BH714_11915 [ulaB]/BH714_16630 [ulaB] and BH714_01240 [ptsG] by phosphorylation.
  The complex of BH714_12420 [crr] + BH714_04570 [ptsG] is linked to D-Glucose 6-phosphate (relation type not given).
  The complex of BH714_09465 [manZ] + BH714_09460 [manY]/BH714_18120 [manY] + BH714_18130 [manXa] is linked to D-Mannose 6-phosphate (relation type not given).
  BH714_01240 [ptsG] is linked to D-Glucose 6-phosphate (relation type not given).
  BH714_02340 [nagE] is linked to N-Acetyl-D-glucosamine 6-phosphate (relation type not given).
  The complex of BH714_06000 [malX] group + BH714_12420 [crr] is linked to Maltose 6'-phosphate/D-Glucose 6-phosphate (relation type not given).
  BH714_11325 [bglF] is linked to Arbutin 6-phosphate/Salicin 6-phosphate (relation type not given).
  BH714_07585 [scrA]/BH714_13065 [scrA] is linked to Sucrose 6-phosphate (relation type not given).
  The complex of BH714_22085 [ascF] + BH714_12420 [crr] is linked to Arbutin 6-phosphate/Salicin 6-phosphate/6-Phospho-beta-D-glucosyl-(1,4)-D-glucose (relation type not given).
  BH714_20095 [agaF] is linked to D-Galactosamine 6-phosphate (relation type not given).
  The complex of BH714_20110 [agaV] + BH714_20100 [agaE] + BH714_20105 [agaW] + BH714_20095 [agaF] is linked to N-Acetyl-D-galactosamine 6-phosphate (relation type not given).
  BH714_12420 [crr] is linked to N-Acetylmuramic acid 6-phosphate (relation type not given).
  The complex of BH714_16970 [treB] + BH714_12420 [crr] is linked to alpha,alpha'-Trehalose 6-phosphate (relation type not given).
  BH714_17155 [gatC] is linked to Galactitol 1-phosphate (relation type not given).
  The complex of srlE + BH714_22145 [srlB] + srlA is linked to Sorbitol 6-phosphate (relation type not given).
  BH714_02515 [mngA] is linked to 2-O-(6-Phospho-alpha-mannosyl)-D-glycerate (relation type not given).
  BH714_15860 [mtlA] is linked to D-Mannitol 1-phosphate (relation type not given).
  The complex of BH714_11910 [ulaA]/BH714_16625 [ulaA] + BH714_11920 [ulaC]/BH714_16635 [ulaC] + BH714_11915 [ulaB]/BH714_16630 [ulaB] is linked to L-Ascorbate 6-phosphate (relation type not given).
  The complex of BH714_02990 [celB] group + BH714_05290 [celA] group + BH714_05300 [celC] group is linked to N,N'-Diacetylchitobiose 6'-phosphate/6-Phospho-beta-D-glucosyl-(1,4)-D-glucose (relation type not given).
  BH714_12415 [ptsI] activates BH714_11445 [fruB]/BH714_12410 [ptsH] by phosphorylation.
  BH714_11445 [fruB]/BH714_12410 [ptsH] activates BH714_11435 [fruA] group (BH714_11435 [fruA], BH714_16950 [fruA], BH714_17140 [fruA], BH714_17145 [fruB]) by phosphorylation.
  D-Glucose is linked to the complex of BH714_12420 [crr] + BH714_04570 [ptsG] (relation type not given).
  D-Mannose is linked to the complex of BH714_09465 [manZ] + BH714_09460 [manY]/BH714_18120 [manY] + BH714_18130 [manXa] (relation type not given).
  BH714_11440 [fruK] is linked to beta-D-Fructose 1,6-bisphosphate (relation type not given).
  N-Acetyl-D-glucosamine is linked to BH714_02340 [nagE] (relation type not given).
  Maltose/D-Glucose is linked to the complex of BH714_06000 [malX] group + BH714_12420 [crr] (relation type not given).
  D-Glucose/D-Glucoside is linked to BH714_01240 [ptsG] (relation type not given).
  BH714_21625 [ptsP] activates BH714_19755 [ptsO] by phosphorylation.
  BH714_19755 [ptsO] activates BH714_19765 [ptsN] by phosphorylation.
  Sucrose is linked to BH714_07585 [scrA]/BH714_13065 [scrA] (relation type not given).
  Arbutin/Salicin is linked to BH714_11325 [bglF] (relation type not given).
  Arbutin/Salicin/Cellobiose is linked to the complex of BH714_22085 [ascF] + BH714_12420 [crr] (relation type not given).
  N-Acetyl-D-galactosamine is linked to the complex of BH714_20110 [agaV] + BH714_20100 [agaE] + BH714_20105 [agaW] + BH714_20095 [agaF] (relation type not given).
  D-Galactosamine is linked to BH714_20095 [agaF] (relation type not given).
  Nitrogen is linked to BH714_19765 [ptsN] (relation type not given).
  alpha,alpha-Trehalose is linked to the complex of BH714_16970 [treB] + BH714_12420 [crr] (relation type not given).
  N-Acetylmuramate is linked to BH714_12420 [crr] (relation type not given).
  D-Sorbitol is linked to the complex of srlE + BH714_22145 [srlB] + srlA (relation type not given).
  Galactitol is linked to BH714_17155 [gatC] (relation type not given).
  Mannitol is linked to BH714_15860 [mtlA] (relation type not given).
  2-O-(alpha-D-Mannosyl)-D-glycerate is linked to BH714_02515 [mngA] (relation type not given).
  Ascorbate is linked to the complex of BH714_11910 [ulaA]/BH714_16625 [ulaA] + BH714_11920 [ulaC]/BH714_16635 [ulaC] + BH714_11915 [ulaB]/BH714_16630 [ulaB] (relation type not given).
  Cellobiose/Chitobiose is linked to the complex of BH714_02990 [celB] group + BH714_05290 [celA] group + BH714_05300 [celC] group (relation type not given).

[Genes]
  BH714_12415: phosphoenolpyruvate--protein phosphotransferase [K08483; EC 2.7.3.9]
  BH714_12410: PTS sugar transporter [K02784]
  BH714_01240: PTS N-acetylglucosamine transporter subunit IICB [K20118; EC 2.7.1.199]
  BH714_12420: PTS glucose transporter subunit IIA [K02777; EC 2.7.1.-]
  BH714_04570: PTS glucose transporter subunit IIBC [K02779; EC 2.7.1.199]
  BH714_02340: PTS N-acetyl glucosamine transporter subunit IIABC [K02804; EC 2.7.1.193]
  BH714_06000: PTS sugar transporter subunit IIBC [K02791; EC 2.7.1.199, 2.7.1.208]
  BH714_12910: PTS glucose transporter subunit IIBC [K02791; EC 2.7.1.199, 2.7.1.208]
  BH714_20075: PTS maltose transporter subunit IICB [K02791; EC 2.7.1.199, 2.7.1.208]
  BH714_21850: PTS glucose transporter subunit IIB [K02791; EC 2.7.1.199, 2.7.1.208]
  BH714_07585: PTS sucrose transporter subunit IIBC [K02810; EC 2.7.1.211]
  BH714_13065: PTS sugar transporter subunit IIC [K02810; EC 2.7.1.211]
  BH714_11325: PTS beta-glucoside transporter subunit IIABC [K02757; EC 2.7.1.-]
  BH714_22085: PTS cellobiose/arbutin/salicin transporter subunit IIBC [K02753; EC 2.7.1.-]
  BH714_15295: PTS alpha-glucoside transporter subunit IICB [K02750; EC 2.7.1.208, 2.7.1.-]
  BH714_16970: PTS trehalose transporter subunit IIBC [K02819; EC 2.7.1.201]
  BH714_15860: PTS mannitol transporter subunit IICBA [K02800; EC 2.7.1.197]
  BH714_02515: PTS 2-O-a-mannosyl-D-glycerate transporter subunit IIABC [K11200; EC 2.7.1.195]
  BH714_05300: PTS N N'-diacetylchitobiose transporter subunit IIA [K02759; EC 2.7.1.196, 2.7.1.205]
  BH714_15410: molecular chaperone TorD [K02759; EC 2.7.1.196, 2.7.1.205]
  BH714_16235: PTS lactose transporter subunit IIA [K02759; EC 2.7.1.196, 2.7.1.205]
  BH714_21380: molecular chaperone TorD [K02759; EC 2.7.1.196, 2.7.1.205]
  BH714_05290: PTS sugar transporter subunit IIB [K02760; EC 2.7.1.196, 2.7.1.205]
  BH714_15425: PTS sugar transporter subunit IIB [K02760; EC 2.7.1.196, 2.7.1.205]
  BH714_16240: PTS sugar transporter subunit IIB [K02760; EC 2.7.1.196, 2.7.1.205]
  BH714_21390: PTS sugar transporter subunit IIB [K02760; EC 2.7.1.196, 2.7.1.205]
  BH714_02990: PTS cellobiose transporter subunit IIC [K02761]
  BH714_05295: PTS N,N'-diacetylchitobiose transporter subunit IIC [K02761]
  BH714_12605: PTS system, cellobiose-specific IIC component [K02761]
  BH714_15420: PTS cellobiose transporter subunit IIC [K02761]
  BH714_17760: PTS cellobiose transporter subunit IIC [K02761]
  BH714_21385: PTS cellobiose transporter subunit IIC [K02761]
  BH714_21395: PTS cellobiose transporter subunit IIC [K02761]
  BH714_21565: PTS lactose transporter subunit IIC [K02761]
  BH714_18130: PTS fructose transporter subunit IIA [K02793; EC 2.7.1.191]
  BH714_09460: PTS mannose/fructose/sorbose transporter subunit IIC [K02795]
  BH714_18120: PTS sorbose transporter subunit IIC [K02795]
  BH714_09465: PTS mannose transporter subunit IID [K02796]
  BH714_20095: PTS N-acetylgalactosamine transporter subunit IIA [K02744; EC 2.7.1.-]
  BH714_20110: PTS N-acetylgalactosamine transporter subunit IIB [K02745; EC 2.7.1.-]
  BH714_20105: PTS N-acetylgalactosamine transporter subunit IIC [K02746]
  BH714_20100: PTS N-acetylgalactosamine transporter subunit IID [K02747]
  BH714_22145: PTS glucitol/sorbitol transporter subunit IIA [K02781; EC 2.7.1.198]
  srlE (BH714_22150): PTS glucitol/sorbitol transporter subunit IIB [K02782; EC 2.7.1.198]
  srlA (BH714_22155): PTS glucitol/sorbitol transporter subunit IIC [K02783]
  BH714_17155: PTS galactitol transporter subunit IIC [K02775]
  BH714_11920: PTS ascorbate transporter subunit IIA [K02821; EC 2.7.1.194]
  BH714_16635: PTS ascorbate-specific transporter subunit IIA [K02821; EC 2.7.1.194]
  BH714_11915: PTS mannitol transporter subunit IIB [K02822; EC 2.7.1.194]
  BH714_16630: PTS L-ascorbate transporter subunit IIB [K02822; EC 2.7.1.194]
  BH714_11910: PTS ascorbate transporter subunit IIC [K03475]
  BH714_16625: PTS ascorbate transporter subunit IIC [K03475]
  BH714_11445: bifunctional PTS fructose transporter subunit IIA/HPr protein [K11183; EC 2.7.1.202]
  BH714_11435: PTS fructose transporter subunit IIBC [K02770; EC 2.7.1.202]
  BH714_16950: PTS lactose transporter subunit IIB [K02770; EC 2.7.1.202]
  BH714_17140: PTS fructose transporter subunit IIBC [K02770; EC 2.7.1.202]
  BH714_17145: DNA-binding protein [K02768; EC 2.7.1.202]
  BH714_11440: 1-phosphofructokinase [K00882; EC 2.7.1.56]
  BH714_21625: phosphoenolpyruvate--protein phosphotransferase PtsP [K08484; EC 2.7.3.9]
  BH714_19755: phosphohistidinoprotein-hexose phosphotransferase [K08485]
  BH714_19765: PTS IIA-like nitrogen regulatory protein PtsN [K02806; EC 2.7.1.-]
